A KEGG organism pathway
Organism: Hymenobacter sp. NBH84
Genes are placed on KEGG's reference pathway by orthology. The organism may not use every step.
Only part of this genome's gene assignments is listed here.

[Reactions]
* 6-(Hydroxymethyl)-7,8-dihydropterin => 6-Hydroxymethyl-7,8-dihydropterin diphosphate. ATP + 6-(Hydroxymethyl)-7,8-dihydropterin <=> AMP + 6-Hydroxymethyl-7,8-dihydropterin diphosphate (R03503, EC 2.7.6.3). Catalysed by 2-amino-4-hydroxy-6-hydroxymethyldihydropteridine diphosphokinase: folK (F1C16_02780).
* 6-(Hydroxymethyl)-7,8-dihydropterin => Dihydropteroate. 6-(Hydroxymethyl)-7,8-dihydropterin + 4-Aminobenzoate <=> Dihydropteroate + H2O (R03066, EC 2.5.1.15). Catalysed by dihydropteroate synthase: folP (F1C16_16535).
* 6-Hydroxymethyl-7,8-dihydropterin diphosphate => Dihydropteroate. 6-Hydroxymethyl-7,8-dihydropterin diphosphate + 4-Aminobenzoate <=> Diphosphate + Dihydropteroate (R03067, EC 2.5.1.15). Catalysed by dihydropteroate synthase: folP.

This pathway is Folate biosynthesis - Hymenobacter sp. NBH84.
KEGG pathway hyme00790
Class: Metabolism > Metabolism of cofactors and vitamins
